BiGGr 1045010_61: Arginine and proline metabolism
Organism: Escherichia coli O157 (genome 1045010.61)
38 reactions and 40 genes.
The model file names no subsystems; reactions are grouped by the subsystem or pathway that their identifiers have in BiGG, VMH, KEGG or MetaCyc, so a group may be only a fragment of its pathway.

1. acetylornithine deacetylase, EC 3.5.1.14, 3.5.1.16
   N(2)-acetyl-L-ornithine + H2O => acetate + L-ornithinium(1+)  (cytosol)
   Genes: LCJNCHEO_01823

2. ornithine carbamoyltransferase
   carbamoyl phosphate(2-) + L-ornithinium(1+) <=> L-citrulline + hydron + phosphate  (cytosol)
   Genes: LCJNCHEO_01513 or LCJNCHEO_01513

3. argininosuccinate synthase, EC 6.3.4.5
   L-aspartate(1-) + ATP(4-) + L-citrulline => adenosine 5'-monophosphate(2-) + (N(omega)-L-arginino)succinate(1-) + hydron + diphosphate(3-)  (cytosol)
   Genes: LCJNCHEO_02696

4. argininosuccinate lyase, EC 4.3.2.1
   (N(omega)-L-arginino)succinate(1-) <=> L-argininium(1+) + fumarate(2-)  (cytosol)
   Genes: LCJNCHEO_01820

5. arginine decarboxylase, EC 4.1.1.19
   L-argininium(1+) + hydron => agmatinium(2+) + CO2  (cytosol)
   Genes: LCJNCHEO_01650

6. agmatinase, EC 3.5.3.11
   agmatinium(2+) + H2O => 1,4-butanediammonium + carbamimidic acid  (cytosol)
   Genes: LCJNCHEO_02932

7. Putrescine Transaminase, EC 2.6.1.29, 2.6.1.82
   2-oxoglutarate(2-) + 1,4-butanediammonium => 4-ammoniobutanal + L-glutamate(1-)  (cytosol)
   Genes: LCJNCHEO_02797

8. Aminobutyraldehyde dehydrogenase, EC 1.2.1.-, 1.2.1.19, 1.2.1.3
   4-ammoniobutanal + H2O + NAD(1-) => gamma-aminobutyric acid + 2 hydron + NADH(2-)  (cytosol)
   Genes: LCJNCHEO_04622

9. 4-aminobutyrate transaminase, EC 2.6.1.19
   gamma-aminobutyric acid + 2-oxoglutarate(2-) => L-glutamate(1-) + 4-oxobutanoate  (cytosol)
   Genes: LCJNCHEO_03237 or LCJNCHEO_04922

10. acetylornithine transaminase, EC 2.6.1.11
   N(2)-acetyl-L-ornithine + 2-oxoglutarate(2-) <=> 2-acetamido-5-oxopentanoate + L-glutamate(1-)  (cytosol)
   Genes: LCJNCHEO_04335 or LCJNCHEO_02527 or LCJNCHEO_03237 or LCJNCHEO_04922

11. N-acetyl-g-glutamyl-phosphate reductase, EC 1.2.1.38
   2-acetamido-5-oxopentanoate + NADP(3-) + phosphate <=> N-acetyl-L-gamma-glutamyl phosphate(3-) + hydron + NADPH(4-)  (cytosol)
   Genes: LCJNCHEO_01822

12. glutamate-5-semialdehyde dehydrogenase, EC 1.2.1.41
   L-gamma-glutamyl phosphate(2-) + hydron + NADPH(4-) => L-glutamic 5-semialdehyde zwitterion + NADP(3-) + phosphate  (cytosol)
   Genes: LCJNCHEO_01105

13. L-glutamate 5-semialdehyde dehydratase (spontaneous)
   L-glutamic 5-semialdehyde zwitterion => (S)-1-pyrroline-5-carboxylate + H2O + hydron  (cytosol)
   Genes: GAP

14. adenosylmethionine decarboxylase, EC 4.1.1.50
   (S)-S-adenosyl-L-methionine + hydron => S-adenosylmethioninaminium + CO2  (cytosol)
   Genes: LCJNCHEO_01257

15. spermidine synthase, EC 2.5.1.16
   S-adenosylmethioninaminium + 1,4-butanediammonium => 5'-S-methyl-5'-thioadenosine + hydron + spermidine(3+)  (cytosol)
   Genes: LCJNCHEO_01256

16. methylthioadenosine nucleosidase, EC 3.2.2.16, 3.2.2.9
   5'-S-methyl-5'-thioadenosine + H2O => S-methyl-5-thio-D-ribofuranose + adenine  (cytosol)
   Genes: LCJNCHEO_01218

17. pyrroline-5-carboxylate reductase, EC 1.5.1.2
   (S)-1-pyrroline-5-carboxylate + 2 hydron + NADPH(4-) => NADP(3-) + L-proline  (cytosol)
   Genes: LCJNCHEO_00943

18. succinate-semialdehyde dehydrogenase (NADP), EC 1.2.1.16, 1.2.1.79
   H2O + NADP(3-) + 4-oxobutanoate => 2 hydron + NADPH(4-) + succinate(2-)  (cytosol)
   Genes: LCJNCHEO_04710 or LCJNCHEO_03238

19. Succinylarginine dihydrolase, EC 3.5.3.23
   2 H2O + 2 hydron + N(2)-(3-carboxylatopropionyl)-L-arginine(1-) => CO2 + 2 ammonium + N(2)-succinyl-L-ornithinate(1-)  (cytosol)
   Genes: LCJNCHEO_04338

20. Succinylornithine transaminase, EC 2.6.1.81
   2-oxoglutarate(2-) + N(2)-succinyl-L-ornithinate(1-) => L-glutamate(1-) + N-succinyl-L-glutamic 5-semialdehyde(2-)  (cytosol)
   Genes: LCJNCHEO_04335

21. glutamate 5-kinase, EC 2.7.2.11
   ATP(4-) + L-glutamate(1-) => ADP(3-) + L-gamma-glutamyl phosphate(2-)  (cytosol)
   Genes: LCJNCHEO_01106

22. N-acetylglutamate synthase, EC 2.3.1.1
   acetyl-CoA(4-) + L-glutamate(1-) => N-acetyl-L-glutamate(2-) + coenzyme A(4-) + hydron  (cytosol)
   Genes: LCJNCHEO_03074

23. acetylglutamate kinase, EC 2.7.2.8
   N-acetyl-L-glutamate(2-) + ATP(4-) => N-acetyl-L-gamma-glutamyl phosphate(3-) + ADP(3-)  (cytosol)
   Genes: LCJNCHEO_01821

24. Ornithine Decarboxylase, EC 4.1.1.17
   hydron + L-ornithinium(1+) => CO2 + 1,4-butanediammonium  (cytosol)
   Genes: LCJNCHEO_02905 or LCJNCHEO_00650

25. Succinylglutamic semialdehyde dehydrogenase, EC 1.2.1.71
   H2O + NAD(1-) + N-succinyl-L-glutamic 5-semialdehyde(2-) => 2 hydron + NADH(2-) + N-(3-carboxylatopropanoyl)-L-glutamate(3-)  (cytosol)
   Genes: LCJNCHEO_04337

26. Succinylglutamate desuccinylase, EC 3.5.1.96
   H2O + N-(3-carboxylatopropanoyl)-L-glutamate(3-) => L-glutamate(1-) + succinate(2-)  (cytosol)
   Genes: LCJNCHEO_04339

27. Proline dehydrogenase (q8)
   L-proline + ubiquinone-8 => (S)-1-pyrroline-5-carboxylate + hydron + ubiquinol-8  (cytosol)
   Genes: LCJNCHEO_05578

28. 1-pyrroline-5-carboxylate dehydrogenase, EC 1.2.1.88, 1.5.1.12
   (S)-1-pyrroline-5-carboxylate + 2 H2O + NAD(1-) => L-glutamate(1-) + hydron + NADH(2-)  (cytosol)
   Genes: LCJNCHEO_05578

29. Glutathionylspermidine synthetase, EC 6.3.1.8, 6.3.1.9
   ATP(4-) + glutathionate(1-) + spermidine(3+) => ADP(3-) + glutathionylspermidinium(2+) + hydron + phosphate  (cytosol)
   Genes: LCJNCHEO_02879

30. Glutathionylspermidine amidase, EC 3.5.1.-, 3.5.1.78
   glutathionylspermidinium(2+) + H2O => glutathionate(1-) + spermidine(3+)  (cytosol)
   Genes: LCJNCHEO_02879

31. Spermidine acetyltransferase, EC 2.3.1.57
   acetyl-CoA(4-) + spermidine(3+) => N(1)-acetylspermidinium(2+) + coenzyme A(4-) + hydron  (cytosol)
   Genes: LCJNCHEO_04504

32. Spermidine acetyltransferase (N8), EC 2.3.1.57, 2.6.1.29
   acetyl-CoA(4-) + spermidine(3+) => coenzyme A(4-) + hydron + N(8)-acetylspermidinium(2+)  (cytosol)
   Genes: LCJNCHEO_04504

33. aminopropylcadaverine synthase, EC 2.5.1, 2.5.1.16
   cadaverine(2+) + S-adenosylmethioninaminium => 5'-S-methyl-5'-thioadenosine + hydron + aminopropylcadaverine(3+)  (cytosol)
   Genes: LCJNCHEO_01256

34. succinate-semialdehyde dehydrogenase (NAD), EC 1.2.1.16, 1.2.1.24
   H2O + NAD(1-) + 4-oxobutanoate => 2 hydron + NADH(2-) + succinate(2-)  (cytosol)
   Genes: LCJNCHEO_04710

35. Arginine succinyltransferase, EC 2.3.1.109
   L-argininium(1+) + succinyl-CoA(5-) => coenzyme A(4-) + hydron + N(2)-(3-carboxylatopropionyl)-L-arginine(1-)  (cytosol)
   Genes: LCJNCHEO_04336

36. carbamoyl-phosphate synthase (glutamine-hydrolysing), EC 6.3.5.5
   2 ATP(4-) + L-glutamine + H2O + hydrogencarbonate => 2 ADP(3-) + carbamoyl phosphate(2-) + L-glutamate(1-) + 2 hydron + phosphate  (cytosol)
   Genes: LCJNCHEO_01344 and LCJNCHEO_01343

37. arginine decarboxylase, EC 4.1.1.19
   L-argininium(1+) + hydron => agmatinium(2+) + CO2  (periplasm)
   Genes: LCJNCHEO_02930

38. aminopeptidase (pro-gly)
   H2O + L-prolinylglycine zwitterion => glycine + L-proline  (cytosol)
   Genes: LCJNCHEO_03376 or LCJNCHEO_00350 or LCJNCHEO_01507 or LCJNCHEO_01111